AGORA 1.03 Prevotella bryantii C21a: Reactions with no subsystem
Organism: Prevotella bryantii C21a
5 reactions and 20 genes.

1. ATP synthase (four protons for one ATP) (ATPS4)
   ADP [cytosol] + 4 H+ [extracellular space] + phosphate [cytosol] → ATP [cytosol] + H2O [cytosol] + 3 H+ [cytosol]
   Genes: unknown gene and g.208709.CDS.1170 and g.208709.CDS.1069 and g.208709.CDS.1757 and g.208709.CDS.1992 and g.208709.CDS.1334 and g.208709.CDS.1451 and g.208709.CDS.1895 and g.208709.CDS.1621

2. cytochrome oxidase bd (ubiquinol-8: 2 protons) (CYTBD)
   2 H+ [cytosol] + 0.5 O2 [cytosol] + Ubiquinol-8 [cytosol] → H2O [cytosol] + 2 H+ [extracellular space] + Ubiquinone-8 [cytosol]
   Genes: unknown genes and (g.208709.CDS.651 or g.208709.CDS.1995) and unknown gene

3. cytochrome oxidase bd (menaquinol-8: 2 protons) (CYTBD2)
   2 H+ [cytosol] + Menaquinol 8 [cytosol] + 0.5 O2 [cytosol] → H2O [cytosol] + 2 H+ [extracellular space] + Menaquinone 8 [cytosol]
   Genes: g.208709.CDS.1995 or g.208709.CDS.651

4. biomass257
   0.0030965 10-Formyltetrahydrofolate + 0.0030965 2-Demethylmenaquinone 8 + 0.0030965 5-Methyltetrahydrofolate + 0.0030965 acyl carrier protein + 0.025011 Peptidoglycan polymer (n subunits) + 0.0030965 Adenosylcobalamin + 0.42793 L-alanine + 0.0030965 S-Adenosyl-L-methionine + 0.2467 L-argininium(1+) + 0.20083 L-asparagine + 0.20083 L-aspartate(1-) + 40.1102 ATP + 0.0030965 calcium(2+) + 0.0030965 Chloride + 0.010648 cardiolipin (tetraoctadecanoyl, n-C18:0) + 0.010648 cardiolipin (14-methyl-hexadecanoyl, anteiso-C17) + 0.010648 cardiolipin (15-methyl-hexadecanoyl, iso-C17) + 0.0030965 CoA + 0.0030965 Co2+ + 0.025011 core oligosaccharide lipid A + 0.084104 CTP + 0.0030965 Cu2+ + 0.076146 L-cysteine + 0.019681 dATP + 0.012364 dCTP + 0.012364 dGTP + DNA replication + 0.019681 dTTP + 0.0030965 FAD + 0.0030965 Fe2+ + 0.0030965 Fe3+ + 0.21909 L-glutamine + 0.21909 L-glutamate(1-) + 0.50987 Glycine + 0.0030965 Reduced glutathione + 0.13541 GTP + 35.5403 H2O + 0.079264 L-histidine + 0.2418 L-isoleucine + 0.0030965 potassium + 0.37539 L-leucine + 0.28544 L-lysinium(1+) + 0.1278 L-methionine + 0.0030965 magnesium + 0.0030965 Mn2+ + 0.0030965 Menaquinone 8 + 0.0030965 NAD+ + 0.0030965 NADP+ + 0.010648 phosphatidylethanolamine (dioctadecanoyl, n-C18:0) + 0.010648 Phosphatidylethanolamine (14-methyl-hexadecanoyl, anteiso-C17) + 0.010648 Phosphatidylethanolamine (15-methyl-hexadecanoyl, iso-C17) + 0.010648 Phosphatidylglycerol (dioctadecanoyl, n-C18:0) + 0.010648 Phosphatidylglycerol (14-methyl-hexadecanoyl, anteiso-C17) + 0.010648 Phosphatidylglycerol (15-methyl-hexadecanoyl, iso-C17) + 0.15452 L-phenylalanine + 0.0030965 Protoheme + 0.18435 L-proline + Protein biosynthesis + 0.0030965 Putrescine + 0.0030965 Pyridoxal 5-phosphate + 0.0030965 Ubiquinone-8 + 0.0030965 Riboflavin + RNA transcription + 0.17946 L-serine + 0.0030965 Siroheme + 0.0030965 sulfate + 0.0030965 Spermidine + 0.0030965 5,6,7,8-Tetrahydrofolate + 0.0030965 Thiamine diphosphate + 0.21107 L-threonine + 0.047202 L-tryptophan + 0.12068 L-tyrosine + 0.025011 Undecaprenyl diphosphate + 0.090832 UTP + 0.35223 L-valine + 0.0030965 Zinc → 0.025011 Peptidoglycan polymer (n-1 subunits) + 40 ADP + 0.0030965 apoprotein + Produced biomass + 0.0030965 Cobinamide + 0.0030965 5,6-Dimethylbenzimidazole + 40 H+ + 39.9969 phosphate + 0.48461 Diphosphate  (cytosol)

5. NADH dehydrogenase (ubiquinone-8 & 3.5 protons) (NADH6), EC 1.6.5.3
   4.5 H+ [cytosol] + NADH [cytosol] + Ubiquinone-8 [cytosol] → 3.5 H+ [extracellular space] + NAD+ [cytosol] + Ubiquinol-8 [cytosol]
   Genes: g.208709.CDS.727 and g.208709.CDS.133 and g.208709.CDS.389 and g.208709.CDS.896 and g.208709.CDS.119 and unknown gene and g.208709.CDS.655 and unknown genes and g.208709.CDS.852 and g.208709.CDS.625 and g.208709.CDS.945 and g.208709.CDS.655 and g.208709.CDS.107

Genes: g.208709.CDS.1170, g.208709.CDS.1069, g.208709.CDS.1757, g.208709.CDS.1992, g.208709.CDS.1334, g.208709.CDS.1451, g.208709.CDS.1895, g.208709.CDS.1621, g.208709.CDS.651, g.208709.CDS.1995, g.208709.CDS.727, g.208709.CDS.133, g.208709.CDS.389, g.208709.CDS.896, g.208709.CDS.119, g.208709.CDS.655, g.208709.CDS.852, g.208709.CDS.625, g.208709.CDS.945, g.208709.CDS.107